Valine, leucine and isoleucine degradation in Prevotella sp. UBA2874 (metagenomic species pangenome msp_0738)
Subsystem of Gut microbiome atlas model msp_0738, a genome-scale metabolic model of Prevotella sp. UBA2874 (metagenomic species pangenome msp_0738). It holds 6 reactions.
The model file names no subsystems; reactions are grouped by the subsystem or pathway that their identifiers have in BiGG, VMH, KEGG or MetaCyc, so a group may be only a fragment of its pathway.

1. L-Leucine:2-oxoglutarate aminotransferase, EC 2.6.1.42, 2.6.1.6, 2.6.1.67
   2-Oxoglutarate + L-Leucine ⇌ L-Glutamate + 4MOP  (cytosol)

2. L-Valine:2-oxoglutarate aminotransferase, EC 2.6.1.42, 2.6.1.6
   2-Oxoglutarate + L-Valine ⇌ L-Glutamate + 3-Methyl-2-oxobutanoate  (cytosol)

3. L-Isoleucine:2-oxoglutarate aminotransferase, EC 2.6.1.42
   2-Oxoglutarate + L-Isoleucine ⇌ L-Glutamate + 3MOP  (cytosol)

4. Propanoyl-CoA:carbon-dioxide ligase (ADP-forming), EC 6.4.1.3
   ATP + Propionyl-CoA + H2CO3 → ADP + Phosphate + H+ + D-methylmalonyl-CoA  (cytosol)

5. (S)-Methylmalonate semialdehyde:NAD+ oxidoreductase, EC 1.2.1.3
   H2O + NAD + 3-Oxo-2-methylpropanoate → NADH + 2 H+ + Methylmalonate  (cytosol)

6. 3-Methylbutanoyl-CoA:(acceptor) 2,3-oxidoreductase, EC 1.3.99.3, 1.3.99.10
   FADH2 + Dimethylacryloyl-CoA → FAD + Isovaleryl-CoA  (cytosol)